Organism: Pseudomonas putida W619
Category: Metabolite Pathway / Metabolic
Propagated by homology from SMP0000993

Description
The pathway starts with a 3-phosphoglyceric acid interacting with an NAD driven D-3-phosphoglycerate dehydrogenase / α-ketoglutarate reductase resulting in an NADH, a hydrogen ion and a phosphohydroxypyruvic acid. This compound then interacts with an L-glutamic acid through a 3-phosphoserine aminotransferase / phosphohydroxythreonine aminotransferase resulting in a oxoglutaric acid and a DL-D-phosphoserine. The latter compound then interacts with a water molecule through a phosphoserine phosphatase resulting in a phosphate and an L-serine. The L-serine interacts with an acetyl-coa through a serine acetyltransferase resulting in a release of a Coenzyme A and a O-Acetylserine. The O-acetylserine then interacts with a hydrogen sulfide through a O-acetylserine sulfhydrylase A resulting in an acetic acid, a hydrogen ion and an L-cysteine

Pathway: Secondary Metabolites: Cysteine Biosynthesis from Serine (SMP0465762)